# Nucleotide metabolism - Corynebacterium kutscheri
KEGG pathway cku01232
Organism: Corynebacterium kutscheri (Prokaryotes > Bacteria > Actinomycetota > Corynebacterium)
The steps and any description are KEGG's general ones. This genome's genes are matched to them by orthology.
Class: Pathway map

Deoxyribonucleotide biosynthesis, ADP/GDP/CDP/UDP => dATP/dGTP/dCTP/dUTP (module M00053, complete in this genome):
Step 1: ADP => dADP. dADP + Thioredoxin disulfide + H2O <=> Thioredoxin + ADP (R02017, EC 1.17.4.1). Catalysed by ribonucleoside-diphosphate reductase alpha chain: nrdE1 (UL82_03050); ribonucleoside-diphosphate reductase beta chain: UL82_03060, UL82_04990.
Step 2: dADP <=> dATP. ATP + dADP <=> ADP + dATP (R01137, EC 2.7.4.6). Catalysed by nucleoside-diphosphate kinase: ndk (UL82_03435).
Step 3: New starting compound: GDP => dGDP. dGDP + Thioredoxin disulfide + H2O <=> GDP + Thioredoxin (R02019, EC 1.17.4.1). Catalysed by ribonucleoside-diphosphate reductase alpha chain: nrdE1; ribonucleoside-diphosphate reductase beta chain: UL82_03060, UL82_04990.
Step 4: dGDP <=> dGTP. ATP + dGDP <=> ADP + dGTP (R01857, EC 2.7.4.6). Catalysed by nucleoside-diphosphate kinase: ndk.
Step 5: New starting compound: CDP => dCDP. dCDP + Thioredoxin disulfide + H2O <=> Thioredoxin + CDP (R02024, EC 1.17.4.1). Catalysed by ribonucleoside-diphosphate reductase alpha chain: nrdE1; ribonucleoside-diphosphate reductase beta chain: UL82_03060, UL82_04990.
Step 6: dCDP <=> dCTP. ATP + dCDP <=> ADP + dCTP (R02326, EC 2.7.4.6). Catalysed by nucleoside-diphosphate kinase: ndk.
Step 7: New starting compound: UDP <=> dUDP. dUDP + Thioredoxin disulfide + H2O <=> Thioredoxin + UDP (R02018, EC 1.17.4.1). Catalysed by ribonucleoside-diphosphate reductase alpha chain: nrdE1; ribonucleoside-diphosphate reductase beta chain: UL82_03060, UL82_04990.
Step 8: dUDP <=> dUTP. ATP + dUDP <=> ADP + dUTP (R02331, EC 2.7.4.6). Catalysed by nucleoside-diphosphate kinase: ndk.

Pyrimidine deoxyribonucleotide biosynthesis, UDP => dTTP (module M00938, complete in this genome):
Step 1: UDP <=> dUDP. Reaction R02018 (nrdE1, UL82_03060, UL82_04990), as in step 7 of module M00053.
Step 2: dUDP <=> dUTP. Reaction R02331 (ndk), as in step 8 of module M00053.
Step 3: dUTP => dUMP. dUTP + H2O <=> dUMP + Diphosphate (R02100, EC 3.6.1.23). Catalysed by dUTP diphosphatase: dut (UL82_06010).
Step 4: dUMP => dTMP. dUMP + 5,10-Methylenetetrahydrofolate <=> Dihydrofolate + dTMP (R02101, EC 2.1.1.45). Catalysed by thymidylate synthase: thyA (UL82_08535). Alternatively: 5,10-Methylenetetrahydrofolate + dUMP + NADPH + H+ <=> Tetrahydrofolate + dTMP + NADP+ (R06613, EC 2.1.1.148). Catalysed by thymidylate synthase (FAD): thyX (UL82_06315).
Step 5: dTMP => dTDP. ATP + dTMP <=> ADP + dTDP (R02094, EC 2.7.4.9). Catalysed by dTMP kinase: UL82_02410.
Step 6: dTDP <=> dTTP. ATP + dTDP <=> ADP + dTTP (R02093, EC 2.7.4.6). Catalysed by nucleoside-diphosphate kinase: ndk.

Guanine ribonucleotide biosynthesis, IMP => GDP,GTP (module M00050, complete in this genome):
Step 1: IMP => Xanthosine 5'-phosphate. IMP + NAD+ + H2O <=> Xanthosine 5'-phosphate + NADH + H+ (R01130, EC 1.1.1.205). Catalysed by IMP dehydrogenase: guaB (UL82_02040), UL82_02045.
Step 2: Xanthosine 5'-phosphate => GMP. ATP + Xanthosine 5'-phosphate + Ammonia <=> AMP + Diphosphate + GMP (R01230, EC 6.3.5.2). Catalysed by GMP synthase (glutamine-hydrolysing): guaA (UL82_02050), UL82_05380. Alternatively: ATP + Xanthosine 5'-phosphate + L-Glutamine + H2O <=> AMP + Diphosphate + GMP + L-Glutamate (R01231, EC 6.3.5.2). Catalysed by GMP synthase (glutamine-hydrolysing): guaA, UL82_05380.
Step 3: GMP <=> GDP. ATP + GMP <=> ADP + GDP (R00332, EC 2.7.4.8). Catalysed by guanylate kinase: gmk (UL82_05635).
Step 4: GDP <=> GTP. ATP + GDP <=> ADP + GTP (R00330, EC 2.7.4.6). Catalysed by nucleoside-diphosphate kinase: ndk.

Adenine ribonucleotide biosynthesis, IMP => ADP,ATP (module M00049, complete in this genome):
Step 1: IMP => N6-(1,2-Dicarboxyethyl)-AMP. GTP + IMP + L-Aspartate <=> GDP + Orthophosphate + N6-(1,2-Dicarboxyethyl)-AMP (R01135, EC 6.3.4.4). Catalysed by adenylosuccinate synthase: purA (UL82_09395).
Step 2: N6-(1,2-Dicarboxyethyl)-AMP => AMP. N6-(1,2-Dicarboxyethyl)-AMP <=> Fumarate + AMP (R01083, EC 4.3.2.2). Catalysed by adenylosuccinate lyase: purB (UL82_02785).
Step 3: AMP <=> ADP. ATP + AMP <=> 2 ADP (R00127, EC 2.7.4.3). Catalysed by adenylate kinase: adk (UL82_01820).
Step 4: ADP <=> ATP. ATP + NDP <=> ADP + Nucleoside triphosphate (R00331, EC 2.7.4.6). Catalysed by nucleoside-diphosphate kinase: ndk.

Adenine ribonucleotide degradation, AMP => Urate (module M00958, partly present):
Step 1: AMP => IMP. Reaction R00181. No gene is listed for this step.
Step 2: IMP => Inosine. IMP + H2O <=> Inosine + Orthophosphate (R01126, EC 3.1.3.5). Catalysed by 5'-nucleotidase: UL82_09800.
Step 3: From the substrate of step 1: AMP => Adenosine. AMP + H2O <=> Adenosine + Orthophosphate (R00183, EC 3.1.3.5). Catalysed by 5'-nucleotidase: UL82_09800.
Step 4: Adenosine => Inosine. Adenosine + H2O <=> Inosine + Ammonia (R01560, EC 3.5.4.4). Catalysed by adenosine deaminase: UL82_02205; purine-nucleoside/S-methyl-5'-thioadenosine phosphorylase / adenosine deaminase: UL82_06955.
Step 5: Inosine <=> Hypoxanthine. Inosine + Orthophosphate <=> Hypoxanthine + alpha-D-Ribose 1-phosphate (R01863, EC 2.4.2.1). Catalysed by purine-nucleoside phosphorylase: deoD (UL82_04430); purine-nucleoside/S-methyl-5'-thioadenosine phosphorylase / adenosine deaminase: UL82_06955.
Step 6: Hypoxanthine => Xanthine. Reaction R01768 or R01769. No gene is listed for this step.
Step 7: Xanthine => Urate. Reaction R02103 or R02107. No gene is listed for this step.

Pyrimidine ribonucleotide biosynthesis, UMP => UDP/UTP,CDP/CTP (module M00052, partly present):
Step 1: UMP <=> UDP. ATP + UMP <=> ADP + UDP (R00158, EC 2.7.4.22). Catalysed by uridylate kinase: pyrH (UL82_06525).
Step 2: UDP <=> UTP. ATP + UDP <=> ADP + UTP (R00156, EC 2.7.4.6). Catalysed by nucleoside-diphosphate kinase: ndk.
Step 3: UTP => CTP. Reaction R00571 or R00573. No gene is listed for this step.
Step 4: CTP <=> CDP. ATP + CDP <=> ADP + CTP (R00570, EC 2.7.4.6). Catalysed by nucleoside-diphosphate kinase: ndk.

Guanine ribonucleotide degradation, GMP => Urate (module M00959, partly present):
Step 1: GMP => Guanosine. GMP + H2O <=> Guanosine + Orthophosphate (R01227, EC 3.1.3.5). Catalysed by 5'-nucleotidase: UL82_09800.
Step 2: Guanosine <=> Guanine. Guanosine + Orthophosphate <=> Guanine + alpha-D-Ribose 1-phosphate (R02147, EC 2.4.2.1). Catalysed by purine-nucleoside phosphorylase: deoD; purine-nucleoside/S-methyl-5'-thioadenosine phosphorylase / adenosine deaminase: UL82_06955.
Step 3: Guanine => Xanthine. Reaction R01676. No gene is listed for this step.
Step 4: Xanthine => Urate. Reaction R02103 or R02107. No gene is listed for this step.

Further reactions:
* Adenine <=> AMP. AMP + Diphosphate <=> Adenine + 5-Phospho-alpha-D-ribose 1-diphosphate (R00190, EC 2.4.2.7). Catalysed by adenine phosphoribosyltransferase: apt (UL82_05825).
* Hypoxanthine => IMP. IMP + Diphosphate <=> Hypoxanthine + 5-Phospho-alpha-D-ribose 1-diphosphate (R01132, EC 2.4.2.8). Catalysed by hypoxanthine phosphoribosyltransferase: UL82_02555.
* dGTP => Deoxyguanosine. dGTP + H2O <=> Deoxyguanosine + Triphosphate (R01856, EC 3.1.5.1). Catalysed by dGTPase: UL82_03770.
* dGMP => Deoxyguanosine. dGMP + H2O <=> Deoxyguanosine + Orthophosphate (R01968, EC 3.1.3.5). Catalysed by 5'-nucleotidase: UL82_09800.
* Deoxyguanosine <=> Guanine. Deoxyguanosine + Orthophosphate <=> Guanine + 2-Deoxy-D-ribose 1-phosphate (R01969, EC 2.4.2.1). Catalysed by purine-nucleoside phosphorylase: deoD.
* Guanine => GMP. GMP + Diphosphate <=> Guanine + 5-Phospho-alpha-D-ribose 1-diphosphate (R01229, EC 2.4.2.8). Catalysed by hypoxanthine phosphoribosyltransferase: UL82_02555.
* dGMP <=> dGDP. ATP + dGMP <=> ADP + dGDP (R02090, EC 2.7.4.8). Catalysed by guanylate kinase: gmk.
* Uracil => UMP. UMP + Diphosphate <=> Uracil + 5-Phospho-alpha-D-ribose 1-diphosphate (R00966, EC 2.4.2.9). Catalysed by uracil phosphoribosyltransferase: upp (UL82_02225); pyrimidine operon attenuation protein / uracil phosphoribosyltransferase: pyrR (UL82_05670).
* UMP => Uridine. UMP + H2O <=> Uridine + Orthophosphate (R00963, EC 3.1.3.5). Catalysed by 5'-nucleotidase: UL82_09800.
* Uridine => Uracil. Uridine + H2O <=> Uracil + D-Ribose (R01080, EC 3.2.2.3). Catalysed by inosine/uridine nucleosidase: UL82_03785.
* CMP => Cytidine. CMP + H2O <=> Cytidine + Orthophosphate (R00511, EC 3.1.3.5). Catalysed by 5'-nucleotidase: UL82_09800.
* CMP <=> CDP. ATP + CMP <=> ADP + CDP (R00512, EC 2.7.4.25). Catalysed by CMP/dCMP kinase: cmk (UL82_04910).
* Cytidine => Uridine. Cytidine + H2O <=> Uridine + Ammonia (R01878, EC 3.5.4.5). Catalysed by cytidine deaminase: UL82_04785.
* dUMP => dUDP. ATP + dUMP <=> ADP + dUDP (R02098, EC 2.7.4.9). Catalysed by dTMP kinase: UL82_02410.
* dUMP => Deoxyuridine. dUMP + H2O <=> Deoxyuridine + Orthophosphate (R02102, EC 3.1.3.5). Catalysed by 5'-nucleotidase: UL82_09800.
* dCMP => Deoxycytidine. dCMP + H2O <=> Deoxycytidine + Orthophosphate (R01664, EC 3.1.3.5). Catalysed by 5'-nucleotidase: UL82_09800.
* dCMP <=> dCDP. ATP + dCMP <=> ADP + dCDP (R01665, EC 2.7.4.25). Catalysed by CMP/dCMP kinase: cmk.
* Deoxycytidine => Deoxyuridine. Deoxycytidine + H2O <=> Deoxyuridine + Ammonia (R02485, EC 3.5.4.5). Catalysed by cytidine deaminase: UL82_04785.
* dCTP => dUTP. dCTP + H2O <=> dUTP + Ammonia (R02325, EC 3.5.4.13). Catalysed by dCTP deaminase: dcd (UL82_09640).
* dTMP => Thymidine. dTMP + H2O <=> Thymidine + Orthophosphate (R01569, EC 3.1.3.5). Catalysed by 5'-nucleotidase: UL82_09800.
* Thymidine <=> Thymine. Thymidine + Orthophosphate <=> Thymine + 2-Deoxy-D-ribose 1-phosphate (R01570, EC 2.4.2.4). Catalysed by thymidine phosphorylase: deoA (UL82_04790).
* dTTP => dTMP. dTTP + H2O <=> dTMP + Diphosphate (R11323, EC 3.6.1.-). Catalysed by nucleoside triphosphate pyrophosphatase: UL82_02275.
* Inosine => Hypoxanthine. Inosine + H2O <=> Hypoxanthine + D-Ribose (R01770, EC 3.2.2.2). Catalysed by inosine/uridine nucleosidase: UL82_03785.
* Adenosine <=> Adenine. Adenosine + Orthophosphate <=> Adenine + alpha-D-Ribose 1-phosphate (R01561, EC 2.4.2.1). Catalysed by purine-nucleoside phosphorylase: deoD; purine-nucleoside/S-methyl-5'-thioadenosine phosphorylase / adenosine deaminase: UL82_06955.
* Xanthine => Xanthosine 5'-phosphate. Xanthosine 5'-phosphate + Diphosphate <=> Xanthine + 5-Phospho-alpha-D-ribose 1-diphosphate (R02142, EC 2.4.2.8). Catalysed by hypoxanthine phosphoribosyltransferase: UL82_02555.
* Xanthosine 5'-phosphate => Xanthosine. Xanthosine 5'-phosphate + H2O <=> Xanthosine + Orthophosphate (R02719, EC 3.1.3.5). Catalysed by 5'-nucleotidase: UL82_09800.
* Xanthosine <=> Xanthine. Xanthosine + Orthophosphate <=> Xanthine + alpha-D-Ribose 1-phosphate (R02297, EC 2.4.2.1). Catalysed by purine-nucleoside phosphorylase: deoD.
* ATP => dATP. ATP + Formate <=> dATP + CO2 + H2O (R11634, EC 1.1.98.6). Catalysed by ribonucleoside-triphosphate reductase (formate): nrdD (UL82_01495).
* GTP => dGTP. GTP + Formate <=> dGTP + CO2 + H2O (R11633, EC 1.1.98.6). Catalysed by ribonucleoside-triphosphate reductase (formate): nrdD.
* UTP => UMP. UTP + H2O <=> UMP + Diphosphate (R00662, EC 3.6.1.-). Catalysed by nucleoside triphosphate pyrophosphatase: UL82_02275.
* UTP => dUTP. UTP + Formate <=> dUTP + CO2 + H2O (R11635, EC 1.1.98.6). Catalysed by ribonucleoside-triphosphate reductase (formate): nrdD.
* CTP => CMP. CTP + H2O <=> CMP + Diphosphate (R00515, EC 3.6.1.-). Catalysed by nucleoside triphosphate pyrophosphatase: UL82_02275.
* CTP => dCTP. CTP + Formate <=> dCTP + CO2 + H2O (R11636, EC 1.1.98.6). Catalysed by ribonucleoside-triphosphate reductase (formate): nrdD.
* XTP => Xanthosine 5'-phosphate. XTP + H2O <=> Xanthosine 5'-phosphate + Diphosphate (R02720, EC 3.6.1.66). Catalysed by XTP/dITP diphosphohydrolase: UL82_03130.
* dIDP <=> dITP. ATP + dIDP <=> ADP + dITP (R03530, EC 2.7.4.6). Catalysed by nucleoside-diphosphate kinase: ndk.
* dITP => 2'-Deoxyinosine 5'-phosphate. dITP + H2O <=> 2'-Deoxyinosine 5'-phosphate + Diphosphate (R03531, EC 3.6.1.66). Catalysed by XTP/dITP diphosphohydrolase: UL82_03130.
* 2'-Deoxyinosine 5'-phosphate => Deoxyinosine. 2'-Deoxyinosine 5'-phosphate + H2O <=> Deoxyinosine + Orthophosphate (R12958, EC 3.1.3.5). Catalysed by 5'-nucleotidase: UL82_09800.
* Deoxyinosine <=> Hypoxanthine. Deoxyinosine + Orthophosphate <=> Hypoxanthine + 2-Deoxy-D-ribose 1-phosphate (R02748, EC 2.4.2.1). Catalysed by purine-nucleoside phosphorylase: deoD.
* IDP <=> ITP. ATP + IDP <=> ADP + ITP (R00722, EC 2.7.4.6). Catalysed by nucleoside-diphosphate kinase: ndk.
* dAMP <=> dADP. ATP + dAMP <=> ADP + dADP (R01547, EC 2.7.4.3). Catalysed by adenylate kinase: adk.
* dAMP => Deoxyadenosine. dAMP + H2O <=> Deoxyadenosine + Orthophosphate (R02088, EC 3.1.3.5). Catalysed by 5'-nucleotidase: UL82_09800.
* Deoxyadenosine => Deoxyinosine. Deoxyadenosine + H2O <=> Deoxyinosine + Ammonia (R02556, EC 3.5.4.4). Catalysed by adenosine deaminase: UL82_02205.
* Deoxyadenosine <=> Adenine. Deoxyadenosine + Orthophosphate <=> Adenine + 2-Deoxy-D-ribose 1-phosphate (R02557, EC 2.4.2.1). Catalysed by purine-nucleoside phosphorylase: deoD.

Modules complete in this genome:
* Adenine ribonucleotide biosynthesis, IMP => ADP,ATP (M00049)
* Guanine ribonucleotide biosynthesis, IMP => GDP,GTP (M00050)
* Deoxyribonucleotide biosynthesis, ADP/GDP/CDP/UDP => dATP/dGTP/dCTP/dUTP (M00053)
* Pyrimidine deoxyribonucleotide biosynthesis, UDP => dTTP (M00938)
